Terpenoid backbone biosynthesis in Helicobacter pylori oki128
Subsystem of 1382922.3 (emmamglass/PATHGENN), a genome-scale metabolic model of Helicobacter pylori oki128. It holds 10 reactions and 9 genes.
The model file names no subsystems; reactions are grouped by the subsystem or pathway that their identifiers have in BiGG, VMH, KEGG or MetaCyc, so a group may be only a fragment of its pathway.
The model names genes by KEGG entries, such as hpyd:HPOKI128_06780. These are probably homologs, not this organism's own genes.

1. Cdp-Me Kinase (rxn27525_c), EC 2.7.1.148
   4--cytidine5-diphospho-2-C-methyl-D-erythritol + ATP <-> 2-phospho-4--cytidine5-diphospho-2-C-methyl-D-erythritol + ADP + H+  (cytosol)
   Genes: hpyd:HPOKI128_06780

2. 2-C-methyl-D-erythritol 2,4-cyclodiphosphate synthase (rxn28646_c), EC 4.6.1.12
   CMP + 2-C-methyl-D-erythritol2-4-cyclodiphosphate -> 2-phospho-4--cytidine5-diphospho-2-C-methyl-D-erythritol  (cytosol)
   Genes: hpyd:HPOKI128_02235

3. 1-Deoxy-D-xylulose-5-phosphate isomeroreductase (rxn19646_c), EC 1.1.1.267
   2-C-methyl-D-erythritol4-phosphate + NADP <-> 1-deoxy-D-xylulose5-phosphate + NADPH + H+  (cytosol)
   Genes: hpyd:HPOKI128_01180

4. (E)-4-hydroxy-3-methylbut-2-en-1-yl-diphosphate:oxidized ferredoxin (rxn32619_c), EC 1.17.7.1
   2 H+ + 2-C-methyl-D-erythritol2-4-cyclodiphosphate + 2 Reducedferredoxin <-> H2O + 1-Hydroxy-2-methyl-2-butenyl 4-diphosphate + 2 Oxidizedferredoxin  (cytosol)
   Genes: hep:HPPN120_03095

5. (E)-4-hydroxy-3-methylbut-2-en-1-yl diphosphate reductase (rxn26481_c), EC 1.17.1.2
   1-Hydroxy-2-methyl-2-butenyl 4-diphosphate + NADH + H+ -> DMAPP + H2O + NAD  (cytosol)
   Genes: hpu:HPCU_05340 or thep:DYI95_005535

6. (2E,6E)-farnesyl diphosphate synthetase (rxn38135_c), EC 2.5.1.1
   Isopentenyldiphosphate + DMAPP -> PPi + H+ + Geranyldiphosphate  (cytosol)
   Genes: hpyd:HPOKI128_04450

7. (2E,6E)-farnesyl diphosphate synthase (rxn38104_c), EC 2.5.1.10
   Geranyldiphosphate + Isopentenyldiphosphate -> PPi + H+ + Farnesyldiphosphate  (cytosol)
   Genes: hpyd:HPOKI128_04450

8. (2E,6E)-Farnesyl-Diphosphate:Isopentenyl-Diphosphate Farnesyltranstransferase (Adding 5 Isopentenyl Units) (rxn09037_c), EC 2.5.1.90
   Farnesyldiphosphate + 5 Isopentenyldiphosphate -> Farnesylfarnesylgeraniol + 5 PPi + 5 H+  (cytosol)
   Genes: hpyd:HPOKI128_01320

9. (E)-4-hydroxy-3-methylbut-2-en-1-yl diphosphate reductase (rxn19956_c), EC 1.17.1.2
   NADPH + H+ + 1-Hydroxy-2-methyl-2-butenyl 4-diphosphate -> Isopentenyldiphosphate + H2O + NADP  (cytosol)
   Genes: hpu:HPCU_05340 or thep:DYI95_005535

10. Di-Trans,Poly-Cis-Decaprenyl-Diphosphate:Isopentenyl-Diphosphate (rxn32376_c), EC 2.5.1.31
   trans,trans,cis-Geranylgeranyl diphosphate + 7 Isopentenyldiphosphate -> 7 PPi + 7 H+ + Bactoprenyl diphosphate  (cytosol)
   Genes: hpyd:HPOKI128_05865